Lactobacillus oeni DSM 19972 (Tjmoutinho/Lactobacillus): Reactions with no subsystem (part 2 of 2)
Organism: Liquorilactobacillus oeni DSM 19972
258 reactions and 195 genes.

126. 6-methyl-3-oxo-octanoyl-ACP:NADP+ oxidoreductase (rxn05364_c), EC 1.1.1.0
   NADPH + H+ + 6-methyl-3-oxo-octanoyl-ACP => NADP + 6-methyl-3-hydroxy-octanoyl-ACP  (cytosol)

127. 6-methyl-3-hydroxy-octanoyl-ACP hydro-lyase (rxn05365_c), EC 4.2.1.0
   6-methyl-3-hydroxy-octanoyl-ACP => H2O + 6-methyl-trans-oct-2-enoyl-ACP  (cytosol)

128. 6-methyl-trans-oct-2-enoyl-ACP:NAD+ oxidoreductase (A-specific) (rxn05434_c), EC 1.3.1.0
   NADH + H+ + 6-methyl-trans-oct-2-enoyl-ACP => NAD + 6-methyl-octanoyl-ACP  (cytosol)
   Genes: 1423777_._3_._peg_._1254

129. 6-methyl-octanoyl-ACP:malonyl-[acyl-carrier-protein] C-acyltransferase (decarboxylating) (rxn05367_c), EC 2.3.1.0
   Malonyl-acyl-carrierprotein- + 6-methyl-octanoyl-ACP => CO2 + ACP + 8-methyl-3-oxo-decanoyl-ACP  (cytosol)
   Genes: (1423777_._3_._peg_._1244 or 1423777_._3_._peg_._2094) and 1423777_._3_._peg_._1248

130. 8-methyl-3-oxo-decanoyl-ACP:NADP+ oxidoreductase (rxn05368_c), EC 1.1.1.0
   NADPH + H+ + 8-methyl-3-oxo-decanoyl-ACP => NADP + 8-methyl-3-hydroxy-decanoyl-ACP  (cytosol)

131. 8-methyl-3-hydroxy-decanoyl-ACP hydro-lyase (rxn05369_c), EC 4.2.1.0
   8-methyl-3-hydroxy-decanoyl-ACP => H2O + 8-methyl-trans-dec-2-enoyl-ACP  (cytosol)

132. 8-methyl-trans-dec-2-enoyl-ACP:NAD+ oxidoreductase (A-specific) (rxn05435_c), EC 1.3.1.0
   NADH + H+ + 8-methyl-trans-dec-2-enoyl-ACP => NAD + 8-methyl-decanoyl-ACP  (cytosol)
   Genes: 1423777_._3_._peg_._1254

133. 8-methyl-decanoyl-ACP:malonyl-[acyl-carrier-protein] C-acyltransferase (decarboxylating) (rxn05371_c), EC 2.3.1.0
   Malonyl-acyl-carrierprotein- + 8-methyl-decanoyl-ACP => CO2 + ACP + 10-methyl-3-oxo-dodecanoyl-ACP  (cytosol)
   Genes: (1423777_._3_._peg_._1244 or 1423777_._3_._peg_._2094) and 1423777_._3_._peg_._1248

134. 10-methyl-3-oxo-dodecanoyl-ACP:NADP+ oxidoreductase (rxn05372_c), EC 1.1.1.0
   NADPH + H+ + 10-methyl-3-oxo-dodecanoyl-ACP => NADP + 10-methyl-3-hydroxy-dodecanoyl-ACP  (cytosol)

135. 10-methyl-3-hydroxy-dodecanoyl-ACP hydro-lyase (rxn05373_c), EC 4.2.1.0
   10-methyl-3-hydroxy-dodecanoyl-ACP => H2O + 10-methyl-trans-dodec-2-enoyl-ACP  (cytosol)

136. 10-methyl-trans-dodec-2-enoyl-ACP:NAD+ oxidoreductase (A-specific) (rxn05436_c), EC 1.3.1.0
   NADH + H+ + 10-methyl-trans-dodec-2-enoyl-ACP => NAD + 10-methyl-dodecanoyl-ACP  (cytosol)
   Genes: 1423777_._3_._peg_._1254

137. 10-methyl-dodecanoyl-ACP:malonyl-[acyl-carrier-protein] C-acyltransferase (decarboxylating) (rxn05375_c), EC 2.3.1.0
   Malonyl-acyl-carrierprotein- + 10-methyl-dodecanoyl-ACP => CO2 + ACP + 12-methyl-3-oxo-tetra-decanoyl-ACP  (cytosol)
   Genes: (1423777_._3_._peg_._1244 or 1423777_._3_._peg_._2094) and 1423777_._3_._peg_._1248

138. 12-methyl-3-oxo-tetra-decanoyl-ACP:NADP+ oxidoreductase (rxn05376_c), EC 1.1.1.0
   NADPH + H+ + 12-methyl-3-oxo-tetra-decanoyl-ACP => NADP + 12-methyl-3-hydroxy-tetra-decanoyl-ACP  (cytosol)

139. 12-methyl-3-hydroxy-tetra-decanoyl-ACP hydro-lyase (rxn05377_c), EC 4.2.1.0
   12-methyl-3-hydroxy-tetra-decanoyl-ACP => H2O + 12-methyl-trans-tetra-dec-2-enoyl-ACP  (cytosol)

140. 12-methyl-trans-tetra-dec-2-enoyl-ACP:NAD+ oxidoreductase (A-specific) (rxn05437_c), EC 1.3.1.0
   NADH + H+ + 12-methyl-trans-tetra-dec-2-enoyl-ACP => NAD + 12-methyl-tetra-decanoyl-ACP  (cytosol)
   Genes: 1423777_._3_._peg_._1254

141. 12-methyl-tetra-decanoyl-ACP:malonyl-[acyl-carrier-protein] C-acyltransferase (decarboxylating) (rxn05379_c), EC 2.3.1.0
   Malonyl-acyl-carrierprotein- + 12-methyl-tetra-decanoyl-ACP => CO2 + ACP + 14-methyl-3-oxo-hexa-decanoyl-ACP  (cytosol)
   Genes: (1423777_._3_._peg_._1244 or 1423777_._3_._peg_._2094) and 1423777_._3_._peg_._1248

142. 14-methyl-3-oxo-hexa-decanoyl-ACP:NADP+ oxidoreductase (rxn05380_c), EC 1.1.1.0
   NADPH + H+ + 14-methyl-3-oxo-hexa-decanoyl-ACP => NADP + 14-methyl-3-hydroxy-hexa-decanoyl-ACP  (cytosol)

143. 14-methyl-3-hydroxy-hexa-decanoyl-ACP hydro-lyase (rxn05381_c), EC 4.2.1.0
   14-methyl-3-hydroxy-hexa-decanoyl-ACP => H2O + 14-methyl-trans-hexa-dec-2-enoyl-ACP  (cytosol)

144. 14-methyl-trans-hexa-dec-2-enoyl-ACP:NAD+ oxidoreductase (A-specific) (rxn05438_c), EC 1.3.1.0
   NADH + H+ + 14-methyl-trans-hexa-dec-2-enoyl-ACP => NAD + 14-methyl-hexa-decanoyl-ACP  (cytosol)
   Genes: 1423777_._3_._peg_._1254

145. DNA replication (rxn13783_c)
   => DNA replication  (cytosol)
   Genes: 1423777_._3_._peg_._1503 and 1423777_._3_._peg_._1510 and 1423777_._3_._peg_._1511 and 1423777_._3_._peg_._1520 and 1423777_._3_._peg_._1548 and 1423777_._3_._peg_._1554 and 1423777_._3_._peg_._1555 and 1423777_._3_._peg_._1819 and 1423777_._3_._peg_._1880 and 1423777_._3_._peg_._1895 and 1423777_._3_._peg_._1944 and 1423777_._3_._peg_._2057 and 1423777_._3_._peg_._2063 and 1423777_._3_._peg_._33 and 1423777_._3_._peg_._644 and 1423777_._3_._peg_._646 and 1423777_._3_._peg_._647 and 1423777_._3_._peg_._650 and 1423777_._3_._peg_._651

146. ATP:guanidinoethyyl-methyl-phosphate phosphotransferase (rxn03046_c), EC 2.7.3.7
   ATP + Guanidinoethyl methyl phosphate <=> ADP + H+ + N'-Phosphoguanidinoethyl methyl phosphate  (cytosol)
   Genes: 1423777_._3_._peg_._1347

147. O-Succinylbenzoyl-CoA 1,4-dihydroxy-2-naphthoate-lyase (rxn02898_c), EC 4.1.3.36
   Succinylbenzoyl-CoA <=> CoA + 1-4-Dihydroxy-2-naphthoate  (cytosol)
   Genes: 1423777_._3_._peg_._695

148. ATP:D-ribose-5-phosphate 1-phosphotransferase (rxn00771_c), EC 2.7.1.18
   ATP + H+ + ribose-5-phosphate <=> ADP + Ribose 1,5-bisphosphate  (cytosol)
   Genes: 1423777_._3_._peg_._1318

149. isohexadecanoyl-phosphatidate cytidylyltransferase (rxn10225_c), EC 2.7.7.41
   CTP + 1,2-diisohexadecanoyl-sn-glycerol 3-phosphate <=> PPi + H+ + CDP-1,2-diisohexadecanoylglycerol  (cytosol)
   Genes: 1423777_._3_._peg_._1442

150. rxn03463 (rxn03463_c), EC 2.4.99.8
   CMP-N-acetylneuraminate + GT1a <=> CMP + H+ + GQ1  (cytosol)
   Genes: 1423777_._3_._peg_._1425

151. ATP:nucleoside-phosphate phosphotransferase (rxn05814_c), EC 2.7.4.4
   ATP + Nucleoside phosphate <=> ADP + NDP  (cytosol)
   Genes: 1423777_._3_._peg_._1898

152. myristoyl-lipoteichoic acid synthesis (n=24), unlinked, D-alanine substituted (rxn10317_c)
   24 ATP + 24 D-Alanine + Myristoyllipoteichoic acid (n=24), linked, unsubstituted => 24 PPi + 24 AMP + 50 H+ + Myristoyllipoteichoic acid (n=24), linked, D-alanine substituted  (cytosol)
   Genes: 1423777_._3_._peg_._1274

153. L-Serine hydro-lyase (adding homocysteine) (rxn00953_c), EC 4.2.1.22
   L-Serine + Homocysteine <=> H2O + Cystathionine  (cytosol)
   Genes: 1423777_._3_._peg_._1493 or 1423777_._3_._peg_._1493

154. CDP-diacylglycerol synthetase (n-C14:1) (rxn08308_c), EC 2.7.7.41
   CTP + 1,2-ditetradec-7-enoyl-sn-glycerol 3-phosphate <=> PPi + H+ + CDP-1,2-ditetradec-7-enoylglycerol  (cytosol)
   Genes: 1423777_._3_._peg_._1442

155. NADH dehydrogenase (menaquinone-8 & 0 protons) (rxn08971_c), EC 1.6.5.3
   NADH + H+ + Menaquinone 8 => NAD + Menaquinol 8  (cytosol)
   Genes: 1423777_._3_._peg_._725

156. quinone reductase (rxn08976_c), EC 1.6.5.2, 1.6.5.3
   NADH + H+ + 2-Demethylmenaquinone 8 => NAD + 2-Demethylmenaquinol 8  (cytosol)
   Genes: 1423777_._3_._peg_._725

157. rxn03185 (rxn03185_c), EC 2.4.99.8
   CMP-N-acetylneuraminate + GD1a <=> CMP + H+ + GT1b  (cytosol)
   Genes: 1423777_._3_._peg_._1425

158. rxn02687 (rxn02687_c), EC 1.1.1.379, 1.2.1.-
   NAD + (R)-Mandelate <=> NADH + H+ + Benzoylformate  (cytosol)
   Genes: 1423777_._3_._peg_._1816

159. ATP:sedoheptulose 1-phosphotransferase (rxn02703_c), EC 2.7.1.3
   ATP + Volemulose <=> ADP + Sedoheptulose 1-phosphate  (cytosol)
   Genes: 1423777_._3_._peg_._412

160. reduced-riboflavin:NAD+ oxidoreductase (rxn08521_c), EC 1.5.1.30, 1.5.1.41
   NADH + 2 H+ + Riboflavin <=> NAD + Reduced riboflavin  (cytosol)
   Genes: 1423777_._3_._peg_._1422

161. 2-Acetolactate carboxy-lyase (rxn02113_c), EC 4.1.1.5
   H+ + ALCTT => CO2 + ACTN  (cytosol)
   Genes: 1423777_._3_._peg_._858

162. NAD kinase (dTTP) (rxn10060_c), EC 2.7.1.23
   NAD + TTP <=> NADP + H+ + dTDP  (cytosol)
   Genes: 1423777_._3_._peg_._1987

163. methionyl aminopeptidase (rxn12638_c)
   H2O + gly-pro-L => Glycine + L-Proline  (cytosol)
   Genes: (1423777_._3_._peg_._1623 or 1423777_._3_._peg_._346) or 1423777_._3_._peg_._1418

164. isotetradecanoyl-phosphatidate cytidylyltransferase (rxn10222_c), EC 2.7.7.41
   CTP + 1,2-diisotetradecanoyl-sn-glycerol 3-phosphate <=> PPi + H+ + CDP-1,2-diisotetradecanoylglycerol  (cytosol)
   Genes: 1423777_._3_._peg_._1442

165. lactate oxidation (rxn08792_c), EC 1.1.2.3
   L-Lactate + Ubiquinone-8 => Pyruvate + Ubiquinol-8  (cytosol)
   Genes: 1423777_._3_._peg_._1171 or 1423777_._3_._peg_._248 or 1423777_._3_._peg_._547

166. 2-Acetolactate pyruvate-lyase (carboxylating) (rxn02185_c), EC 2.2.1.6
   TPP + ALCTT <=> Pyruvate + 2-Hydroxyethyl-ThPP  (cytosol)
   Genes: 1423777_._3_._peg_._371

167. menaquinone biosynthesis protein-related (rxn04675_c), EC 2.5.1.64, 4.1.1.71, 4.1.3.-
   CO2 + Pyruvate + SHCHC => 2-Oxoglutarate + H+ + Isochorismate  (cytosol)

168. 2-oxoglutarate:[dihydrolipoyllysine-residue succinyltransferase]-lipoyllysine 2-oxidoreductase (decarboxylating, acceptor-succinylating) (rxn01243_c), EC 1.2.4.2
   2-Oxoglutarate + H+ + Lipoamide <=> CO2 + S-Succinyldihydrolipoamide  (cytosol)
   Genes: 1423777_._3_._peg_._456

169. Biuret amidohydrolase (rxn03848_c), EC 3.5.1.84
   H2O + H+ + Biuret <=> CO2 + NH3 + Urea  (cytosol)
   Genes: 1423777_._3_._peg_._1834

170. isopentadecanoyl-lipoteichoic acid synthesis (n=24), unlinked, D-alanine substituted (rxn10322_c)
   24 ATP + 24 D-Alanine + Isopentadecanoyllipoteichoic acid (n=24), linked, unsubstituted => 24 PPi + 24 AMP + 48 H+ + Isopentadecanoyllipoteichoic acid (n=24), linked, D-alanine substituted  (cytosol)
   Genes: 1423777_._3_._peg_._1274

171. 14-methyl-trans-pentadec-2-enoyl-ACP:NAD+ oxidoreductase (A-specific) (rxn05450_c), EC 1.3.1.0
   NADH + H+ + 14-methyl-trans-pentadec-2-enoyl-ACP => NAD + 14-methyl-pentadecanoyl-ACP  (cytosol)
   Genes: 1423777_._3_._peg_._1254

172. Undecaprenyl-diphospho-N-acetylmuramoyl-(N-acetylglucosamine)- (rxn03406_c), EC 6.3.1.2
   ATP + NH3 + Undecaprenyl-diphospho-N-acetylmuramoyl-(N-acetylglucosamine)-L-alanyl-D-glutamyl-L-lysyl-D-alanyl-D-alanine => ADP + Phosphate + H+ + Undecaprenyl-diphospho-N-acetylmuramoyl-(N-acetylglucosamine)-L-alanyl-D-glutaminyl-L-lysyl-D-alanyl-D-alanine  (cytosol)
   Genes: 1423777_._3_._peg_._1900 or 1423777_._3_._peg_._987

173. 10-methyl-trans-undec-2-enoyl-ACP:NAD+ oxidoreductase (A-specific) (rxn05448_c), EC 1.3.1.0
   NADH + H+ + 10-methyl-trans-undec-2-enoyl-ACP => NAD + 10-methyl-undecanoyl-ACP  (cytosol)
   Genes: 1423777_._3_._peg_._1254

174. 10-methyl-undecanoyl-ACP:malonyl-[acyl-carrier-protein] C-acyltransferase (decarboxylating) (rxn05425_c), EC 2.3.1.0
   Malonyl-acyl-carrierprotein- + 10-methyl-undecanoyl-ACP => CO2 + ACP + 12-methyl-3-oxo-tridecanoyl-ACP  (cytosol)
   Genes: (1423777_._3_._peg_._1244 or 1423777_._3_._peg_._2094) and 1423777_._3_._peg_._1248

175. 6-methyl-trans-hept-2-enoyl-ACP:NAD+ oxidoreductase (A-specific) (rxn05446_c), EC 1.3.1.0
   NADH + H+ + 6-methyl-trans-hept-2-enoyl-ACP => NAD + 6-methyl-heptanoyl-ACP  (cytosol)
   Genes: 1423777_._3_._peg_._1254

176. 6-methyl-heptanoyl-ACP:malonyl-[acyl-carrier-protein] C-acyltransferase (decarboxylating) (rxn05417_c), EC 2.3.1.0
   Malonyl-acyl-carrierprotein- + 6-methyl-heptanoyl-ACP => CO2 + ACP + 8-methyl-3-oxo-nonanoyl-ACP  (cytosol)
   Genes: (1423777_._3_._peg_._1244 or 1423777_._3_._peg_._2094) and 1423777_._3_._peg_._1248

177. guanylate kinase (GMP:dATP) (rxn09562_c)
   H+ + dATP + GMP <=> GDP + dADP  (cytosol)
   Genes: 1423777_._3_._peg_._1898

178. rxn03282 (rxn03282_c), EC 1.1.1.1
   NAD + 5beta-Cholestane-3alpha,7alpha,26-triol <=> NADH + H+ + 3alpha,7alpha-Dihydroxy-5beta-cholestan-26-al  (cytosol)
   Genes: 1423777_._3_._peg_._1183

179. Isomaltose 6-alpha-D-glucanohydrolase (rxn01259_c), EC 3.2.1.10
   H2O + Brachiose => 2 D-Glucose  (cytosol)
   Genes: 1423777_._3_._peg_._813

180. Maltodextrin glucosidase (maltopentaose) (rxn08934_c)
   H2O + Maltopentaose <=> D-Glucose + Maltotetraose  (cytosol)
   Genes: 1423777_._3_._peg_._813

181. Maltodextrin glucosidase (maltohexaose) (rxn08935_c)
   H2O + Maltohexaose <=> D-Glucose + Maltopentaose  (cytosol)
   Genes: 1423777_._3_._peg_._813

182. Maltodextrin glucosidase (maltotetraose) (rxn08933_c)
   H2O + Maltotetraose <=> D-Glucose + Amylotriose  (cytosol)
   Genes: 1423777_._3_._peg_._813

183. D-glucose aldose-ketose-isomerase (rxn00223_c), EC 5.3.1.5
   D-Glucose <=> D-Fructose  (cytosol)
   Genes: 1423777_._3_._peg_._122

184. ATP:D-fructose 6-phosphotransferase (rxn00547_c), EC 2.7.1.1, 2.7.1.4
   ATP + D-Fructose <=> ADP + H+ + D-fructose-6-phosphate  (cytosol)
   Genes: 1423777_._3_._peg_._1746

185. ITP:D-fructose-6-phosphate 1-phosphotransferase (rxn00557_c), EC 2.7.1.11
   ITP + D-fructose-6-phosphate <=> H+ + IDP + D-fructose-1,6-bisphosphate  (cytosol)
   Genes: 1423777_._3_._peg_._560

186. UTP:D-fructose-6-phosphate 1-phosphotransferase (rxn00556_c), EC 2.7.1.11
   UTP + D-fructose-6-phosphate <=> UDP + H+ + D-fructose-1,6-bisphosphate  (cytosol)
   Genes: 1423777_._3_._peg_._560

187. ADP:D-fructose-6-phosphate 1-phosphotransferase (rxn04043_c), EC 2.7.1.146
   ADP + D-fructose-6-phosphate <=> AMP + 2 H+ + D-fructose-1,6-bisphosphate  (cytosol)
   Genes: 1423777_._3_._peg_._147

188. CTP:D-fructose-6-phosphate 1-phosphotransferase (rxn00554_c), EC 2.7.1.11
   CTP + D-fructose-6-phosphate <=> H+ + CDP + D-fructose-1,6-bisphosphate  (cytosol)
   Genes: 1423777_._3_._peg_._560

189. D-Mannitol-1-phosphate:NAD+ 5-oxidoreductase (rxn00546_c), EC 1.1.1.17
   NAD + D-mannitol-1-phosphate <=> NADH + H+ + D-fructose-6-phosphate  (cytosol)
   Genes: 1423777_._3_._peg_._714 or 1423777_._3_._peg_._714

190. D-mannose-6-phosphate aldose-ketose-isomerase (rxn00559_c), EC 5.3.1.8
   D-mannose-6-phosphate <=> D-fructose-6-phosphate  (cytosol)
   Genes: 1423777_._3_._peg_._1314 or 1423777_._3_._peg_._1051

191. D-glucose-6-phosphate aldose-ketose-isomerase (rxn00558_c), EC 5.3.1.9
   D-glucose-6-phosphate <=> D-fructose-6-phosphate  (cytosol)
   Genes: 1423777_._3_._peg_._122

192. Maltodextrin glucosidase (maltoheptaose) (rxn08936_c)
   H2O + Maltoheptaose <=> D-Glucose + Maltohexaose  (cytosol)
   Genes: 1423777_._3_._peg_._813

193. RNA transcription (rxn13784_c)
   => RNA transcription  (cytosol)
   Genes: (1423777_._3_._peg_._1492 or 1423777_._3_._peg_._799) and 1423777_._3_._peg_._1447 and 1423777_._3_._peg_._1881 and 1423777_._3_._peg_._49 and 1423777_._3_._peg_._608 and 1423777_._3_._peg_._609 and 1423777_._3_._peg_._653 and 1423777_._3_._peg_._82 and 1423777_._3_._peg_._83

194. N-Methylhexanamide amidohydrolase (rxn02584_c), EC 3.5.1.39
   H2O + N-Methylhexanamide <=> Methanamine + Hexanoate  (cytosol)
   Genes: 1423777_._3_._peg_._1972

195. CDP-diacylglycerol synthetase (n-C12:0) (rxn08306_c), EC 2.7.7.41
   CTP + 1,2-didodecanoyl-sn-glycerol 3-phosphate <=> PPi + H+ + CDP-1,2-didodecanoylglycerol  (cytosol)
   Genes: 1423777_._3_._peg_._1442

196. isotetradecanoyl-lipoteichoic acid synthesis (n=24), unlinked, D-alanine substituted (rxn10321_c)
   24 ATP + 24 D-Alanine + Isotetradecanoyllipoteichoic acid (n=24), linked, unsubstituted => 24 PPi + 24 AMP + 48 H+ + Isotetradecanoyllipoteichoic acid (n=24), linked, D-alanine substituted  (cytosol)
   Genes: 1423777_._3_._peg_._1274

197. aminopeptidase (rxn12643_c), EC 3.4.13.18
   H2O + Ala-Leu => L-Alanine + L-Leucine  (cytosol)
   Genes: (1423777_._3_._peg_._1623 or 1423777_._3_._peg_._346) or 1423777_._3_._peg_._1418

198. Secondary_alcohol:NAD+ oxidoreductase (rxn05872_c), EC 1.1.1.1
   NAD + Secondary alcohol <=> NADH + H+ + Ketone  (cytosol)
   Genes: 1423777_._3_._peg_._1183

199. Protein biosynthesis (rxn13782_c)
   => Protein biosynthesis  (cytosol)
   Genes: (1423777_._3_._peg_._1910 or 1423777_._3_._peg_._2077 or 1423777_._3_._peg_._681) and (1423777_._3_._peg_._61 or 1423777_._3_._peg_._683) and 1423777_._3_._peg_._1200 and 1423777_._3_._peg_._1232 and 1423777_._3_._peg_._1261 and 1423777_._3_._peg_._1354 and 1423777_._3_._peg_._1359 and 1423777_._3_._peg_._1391 and 1423777_._3_._peg_._1398 and 1423777_._3_._peg_._1399 and 1423777_._3_._peg_._1415 and 1423777_._3_._peg_._1417 and 1423777_._3_._peg_._1437 and 1423777_._3_._peg_._1473 and 1423777_._3_._peg_._1474 and 1423777_._3_._peg_._1480 and 1423777_._3_._peg_._1489 and 1423777_._3_._peg_._1490 and 1423777_._3_._peg_._1817 and 1423777_._3_._peg_._1818 and 1423777_._3_._peg_._1850 and 1423777_._3_._peg_._1873 and 1423777_._3_._peg_._1876 and 1423777_._3_._peg_._1887 and 1423777_._3_._peg_._1894 and 1423777_._3_._peg_._192 and 1423777_._3_._peg_._1930 and 1423777_._3_._peg_._1940 and 1423777_._3_._peg_._1941 and 1423777_._3_._peg_._1943 and 1423777_._3_._peg_._198 and 1423777_._3_._peg_._2071 and 1423777_._3_._peg_._2072 and 1423777_._3_._peg_._2081 and 1423777_._3_._peg_._2082 and 1423777_._3_._peg_._231 and 1423777_._3_._peg_._255 and 1423777_._3_._peg_._260 and 1423777_._3_._peg_._28 and 1423777_._3_._peg_._29 and 1423777_._3_._peg_._30 and 1423777_._3_._peg_._368 and 1423777_._3_._peg_._42 and 1423777_._3_._peg_._43 and 1423777_._3_._peg_._48 and 1423777_._3_._peg_._50 and 1423777_._3_._peg_._51 and 1423777_._3_._peg_._55 and 1423777_._3_._peg_._56 and 1423777_._3_._peg_._57 and 1423777_._3_._peg_._58 and 1423777_._3_._peg_._59 and 1423777_._3_._peg_._60 and 1423777_._3_._peg_._62 and 1423777_._3_._peg_._63 and 1423777_._3_._peg_._64 and 1423777_._3_._peg_._640 and 1423777_._3_._peg_._643 and 1423777_._3_._peg_._645 and 1423777_._3_._peg_._65 and 1423777_._3_._peg_._652 and 1423777_._3_._peg_._66 and 1423777_._3_._peg_._67 and 1423777_._3_._peg_._68 and 1423777_._3_._peg_._69 and 1423777_._3_._peg_._70 and 1423777_._3_._peg_._71 and 1423777_._3_._peg_._72 and 1423777_._3_._peg_._73 and 1423777_._3_._peg_._74 and 1423777_._3_._peg_._75 and 1423777_._3_._peg_._78 and 1423777_._3_._peg_._79 and 1423777_._3_._peg_._8

200. CDP-diacylglycerol synthetase (n-C16:1) (rxn08310_c), EC 2.7.7.41
   CTP + 1,2-dihexadec-9-enoyl-sn-glycerol 3-phosphate <=> PPi + H+ + CDP-1,2-dihexadec-9-enoylglycerol  (cytosol)
   Genes: 1423777_._3_._peg_._1442

201. anteisopentadecanoyl-phosphatidate cytidylyltransferase (rxn10224_c), EC 2.7.7.41
   CTP + 1,2-dianteisopentadecanoyl-sn-glycerol 3-phosphate <=> PPi + H+ + CDP-1,2-dianteisopentadecanoylglycerol  (cytosol)
   Genes: 1423777_._3_._peg_._1442

202. palmitoyl-lipoteichoic acid synthesis (n=24), unlinked, D-alanine substituted (rxn10316_c)
   24 ATP + 24 D-Alanine + Palmitoyllipoteichoic acid (n=24), linked, unsubstituted => 24 PPi + 24 AMP + 48 H+ + Palmitoyllipoteichoic acid (n=24), linked, D-alanine substituted  (cytosol)
   Genes: 1423777_._3_._peg_._1274

203. isohexadecanoyl-lipoteichoic acid synthesis (n=24), unlinked, D-alanine substituted (rxn10324_c)
   24 ATP + 24 D-Alanine + Isohexadecanoyllipoteichoic acid (n=24), linked, unsubstituted => 24 PPi + 24 AMP + 48 H+ + Isohexadecanoyllipoteichoic acid (n=24), linked, D-alanine substituted  (cytosol)
   Genes: 1423777_._3_._peg_._1274

204. Maltodextrin glucosidase (dextrin) (rxn09989_c)
   5 H2O + Dextrin => 6 D-Glucose  (cytosol)
   Genes: 1423777_._3_._peg_._813

205. UDPglucosamine 4-epimerase (rxn02737_c), EC 5.1.3.16
   UDP-glucosamine <=> UDP-galactosamine  (cytosol)
   Genes: 1423777_._3_._peg_._1696 or 1423777_._3_._peg_._829

206. Arbutin 6-phosphate glucohydrolase (rxn08025_c), EC 3.2.1.86
   H2O + Arbutin-6P <=> D-glucose-6-phosphate + Quinol  (cytosol)
   Genes: 1423777_._3_._peg_._1752

207. 6-phospho-beta-glucosidase (rxn09992_c)
   H2O + Salicin-6P => D-glucose-6-phosphate + Saligenin  (cytosol)
   Genes: 1423777_._3_._peg_._1752

208. citrate oxaloacetate-lyase (forming acetate from the pro-S carboxymethyl group of citrate) (rxn00265_c), EC 4.1.3.6
   Citrate <=> Acetate + Oxaloacetate  (cytosol)
   Genes: 1423777_._3_._peg_._789 or 1423777_._3_._peg_._788 or 1423777_._3_._peg_._790

209. ATP:erythritol 4-phosphotransferase (rxn01754_c), EC 2.7.1.27
   ATP + Phycite <=> ADP + D-Erythritol 4-phosphate  (cytosol)
   Genes: 1423777_._3_._peg_._498 or 1423777_._3_._peg_._578

210. 3-Oxooctodecanoyl-ACP:malonyl-[acyl-carrier-protein] C-acyltransferase (decarboxylating) (rxn05460_c), EC 2.3.1.0
   hexadecanoyl-acp + Malonyl-acyl-carrierprotein- => CO2 + ACP + 3-Oxooctodecanoyl-ACP  (cytosol)
   Genes: (1423777_._3_._peg_._1244 or 1423777_._3_._peg_._2094) and 1423777_._3_._peg_._1248

211. rxn04132 (rxn04132_c)
   H2O + 5-Hydroxyisourate => CO2 + H+ + (R)-Allantoin  (cytosol)

212. L-Lactate dehydrogenase (menaquinone) (rxn08793_c), EC 1.1.2.3
   L-Lactate + Menaquinone 8 => Pyruvate + Menaquinol 8  (cytosol)
   Genes: 1423777_._3_._peg_._1171 or 1423777_._3_._peg_._248 or 1423777_._3_._peg_._547

213. anteisopentadecanoyl-lipoteichoic acid synthesis (n=24), unlinked, D-alanine substituted (rxn10323_c)
   24 ATP + 24 D-Alanine + Anteisopentadecanoyllipoteichoic acid (n=24), linked, unsubstituted => 24 PPi + 24 AMP + 47 H+ + Anteisopentadecanoyllipoteichoic acid (n=24), linked, D-alanine substituted  (cytosol)
   Genes: 1423777_._3_._peg_._1274

214. ATP:protein-L-histidine N(pi)-phosphotransferase (rxn06197_c), EC 2.7.13.1
   ATP + Protein histidine <=> ADP + H+ + Protein N-pros-phosphohistidine  (cytosol)
   Genes: 1423777_._3_._peg_._1214 or 1423777_._3_._peg_._156 or 1423777_._3_._peg_._16 or 1423777_._3_._peg_._394

215. L-Serine hydro-lyase (adding homocysteine) (rxn03380_c), EC 4.2.1.22
   L-Serine + Selenohomocysteine <=> H2O + Selenocystathionine  (cytosol)
   Genes: 1423777_._3_._peg_._1493

216. CDP-diacylglycerol synthetase (n-C18:1) (rxn08312_c), EC 2.7.7.41
   CTP + 1,2-dioctadec-11-enoyl-sn-glycerol 3-phosphate <=> PPi + H+ + CDP-1,2-dioctadec-11-enoylglycerol  (cytosol)
   Genes: 1423777_._3_._peg_._1442

217. rxn06750 (rxn06750_c), EC 2.4.99.8
   CMP-N-acetylneuraminate + GM2 <=> CMP + H+ + GD2  (cytosol)
   Genes: 1423777_._3_._peg_._1425

218. CDP-diacylglycerol synthetase (n-C16:0) (rxn08309_c), EC 2.7.7.41
   CTP + 1,2-dihexadecanoyl-sn-glycerol 3-phosphate <=> PPi + H+ + CDP-1,2-dihexadecanoylglycerol  (cytosol)
   Genes: 1423777_._3_._peg_._1442

219. 4-methyl-trans-pent-2-enoyl-ACP:NAD+ oxidoreductase (A-specific) (rxn05445_c), EC 1.3.1.0
   NADH + H+ + 4-methyl-trans-pent-2-enoyl-ACP => NAD + 4-methyl-pentanoyl-ACP  (cytosol)
   Genes: 1423777_._3_._peg_._1254

220. 4-methyl-pentanoyl-ACP:malonyl-[acyl-carrier-protein] C-acyltransferase (decarboxylating) (rxn05413_c), EC 2.3.1.0
   Malonyl-acyl-carrierprotein- + 4-methyl-pentanoyl-ACP => CO2 + ACP + 6-methyl-3-oxo-heptanoyl-ACP  (cytosol)
   Genes: (1423777_._3_._peg_._1244 or 1423777_._3_._peg_._2094) and 1423777_._3_._peg_._1248

221. 12-methyl-trans-tridec-2-enoyl-ACP:NAD+ oxidoreductase (A-specific) (rxn05449_c), EC 1.3.1.0
   NADH + H+ + 12-methyl-trans-tridec-2-enoyl-ACP => NAD + 12-methyl-tridecanoyl-ACP  (cytosol)
   Genes: 1423777_._3_._peg_._1254

222. 12-methyl-tridecanoyl-ACP:malonyl-[acyl-carrier-protein] C-acyltransferase (decarboxylating) (rxn05429_c), EC 2.3.1.0
   Malonyl-acyl-carrierprotein- + 12-methyl-tridecanoyl-ACP => CO2 + ACP + 14-methyl-3-oxo-pentadecanoyl-ACP  (cytosol)
   Genes: (1423777_._3_._peg_._1244 or 1423777_._3_._peg_._2094) and 1423777_._3_._peg_._1248

223. [Protein]-L-serine epimerase (rxn06870_c), EC 5.1.1.16
   Protein serine <=> [Protein]-D-serine  (cytosol)
   Genes: 1423777_._3_._peg_._1766

224. CMP-N-acetylneuraminate:alpha-N-acetylneuraminyl-2,3-beta-D-galactoside alpha-2,8-N-acetylneuraminyltransferase (rxn06728_c), EC 2.4.99.8
   CMP-N-acetylneuraminate + alpha-N-Acetylneuraminyl-2,3-beta-D-galactosyl-R <=> CMP + H+ + alpha-N-Acetylneuraminyl-2,8-alpha-N-acetylneuraminyl-2,3-beta-D- galactosyl-R  (cytosol)
   Genes: 1423777_._3_._peg_._1425

225. Lysolecithin 2,3-acylmutase (rxn02391_c), EC 5.4.1.1
   3-Lysolecithin <=> 2-Lysolecithin  (cytosol)
   Genes: 1423777_._3_._peg_._2024 or 1423777_._3_._peg_._95

226. isopentadecanoyl-phosphatidate cytidylyltransferase (rxn10223_c), EC 2.7.7.41
   CTP + 1,2-diisopentadecanoyl-sn-glycerol 3-phosphate <=> PPi + H+ + CDP-1,2-diisopentadecanoylglycerol  (cytosol)
   Genes: 1423777_._3_._peg_._1442

227. Dihydrolipoamide:NAD+ oxidoreductase (rxn01241_c), EC 1.8.1.4
   NAD + Dihydrolipoamide <=> NADH + H+ + Lipoamide  (cytosol)
   Genes: 1423777_._3_._peg_._881 or 1423777_._3_._peg_._538 or 1423777_._3_._peg_._1021

228. 6-phospho-beta-D-glucosyl-(1->4)-D-glucose 6-phosphoglucohydrolase (rxn00608_c), EC 3.2.1.86
   H2O + cellobiose 6-phoshate => D-Glucose + D-glucose-6-phosphate  (cytosol)
   Genes: 1423777_._3_._peg_._1752 or 1423777_._3_._peg_._1752

229. 8-methyl-trans-non-2-enoyl-ACP:NAD+ oxidoreductase (A-specific) (rxn05447_c), EC 1.3.1.0
   NADH + H+ + 8-methyl-trans-non-2-enoyl-ACP => NAD + 8-methyl-nonanoyl-ACP  (cytosol)
   Genes: 1423777_._3_._peg_._1254

230. 8-methyl-nonanoyl-ACP:malonyl-[acyl-carrier-protein] C-acyltransferase (decarboxylating) (rxn05421_c), EC 2.3.1.0
   Malonyl-acyl-carrierprotein- + 8-methyl-nonanoyl-ACP => CO2 + ACP + 10-methyl-3-oxo-undecanoyl-ACP  (cytosol)
   Genes: (1423777_._3_._peg_._1244 or 1423777_._3_._peg_._2094) and 1423777_._3_._peg_._1248

231. Undecaprenyl-diphospho-N-acetylmuramoyl-(N-acetylglucosamine)- (rxn03409_c), EC 6.3.1.2
   ATP + NH3 + Undecaprenyl-diphospho-N-acetylmuramoyl--N-acetylglucosamine-L-ala-D-glu-meso-2-6-diaminopimeloyl-D-ala-D-ala => ADP + Phosphate + H+ + Undecaprenyl-diphospho-N-acetylmuramoyl-(N-acetylglucosamine)-L-alanyl-D-glutaminyl-meso-2,6-diaminopimeloyl-D-alanyl-D-alanine  (cytosol)
   Genes: 1423777_._3_._peg_._1900 or 1423777_._3_._peg_._987

232. adenylate kinase (Inorganic triphosphate) (rxn10052_c)
   AMP + Triphosphate <=> ADP + PPi  (cytosol)
   Genes: 1423777_._3_._peg_._53

233. rxn04133 (rxn04133_c)
   H2O + 5-Hydroxyisourate => CO2 + H+ + Allantoin  (cytosol)

234. Acetamide amidohydrolase (rxn00231_c), EC 3.5.1.4
   H2O + Acetamide => NH3 + Acetate  (cytosol)
   Genes: 1423777_._3_._peg_._41

235. hydrogen peroxide reductase (thioredoxin) (rxn09296_c), EC 1.11.1.-
   H2O2 + trdrd => 2 H2O + trdox  (cytosol)
   Genes: Thioredoxin

236. trans-Octodec-2-enoyl-ACP:NAD+ oxidoreductase (A-specific) (rxn05464_c), EC 1.3.1.0
   NADH + H+ + trans-Octodec-2-enoyl-ACP => NAD + Octodecanoyl-ACP  (cytosol)
   Genes: 1423777_._3_._peg_._1254

237. rxn06759 (rxn06759_c), EC 2.4.99.8
   CMP-N-acetylneuraminate + GM1 <=> CMP + H+ + GD1b  (cytosol)
   Genes: 1423777_._3_._peg_._1425

238. CDP-diacylglycerol synthetase (n-C14:0) (rxn08307_c), EC 2.7.7.41
   CTP + 1,2-ditetradecanoyl-sn-glycerol 3-phosphate <=> PPi + H+ + CDP-1,2-ditetradecanoylglycerol  (cytosol)
   Genes: 1423777_._3_._peg_._1442

239. 2-dehydropantoate formaldehyde-lyase (3-methyl-2-oxobutanoate-forming) (rxn00905_c), EC 2.1.2.11, 4.1.2.12
   2-Dehydropantoate <=> Formaldehyde + 3-Methyl-2-oxobutanoate  (cytosol)
   Genes: 1423777_._3_._peg_._1226

240. formaldehyde:NAD+ oxidoreductase (mycothiol-formylating) (rxn03618_c), EC 1.2.1.-, 1.2.1.66
   NAD + Formaldehyde + Mycothiol <=> NADH + H+ + S-Formylmycothiol  (cytosol)
   Genes: 1423777_._3_._peg_._1816

241. Lysophospholipase L2 (2-acylglycerophosphoglycerol, n-C18:0) (rxn08850_c), EC 3.1.1.5
   H+ + ocdca + Glycerophosphoglycerol => H2O + 2-Acyl-sn-glycero-3-phosphoglycerol octadecanoyl  (cytosol)

242. Phospholipase A1 (phosphatidylglycerol, n-C18:0) (periplasm) (rxn09142_c), EC 3.1.1.32
   H+ + ocdca + 2-Acyl-sn-glycero-3-phosphoglycerol octadecanoyl => H2O + Phosphatidylglycerol dioctadecanoyl  (cytosol)

243. stearoyl-cardiolipin synthase (rxn10336_c)
   2 Phosphatidylglycerol dioctadecanoyl => Glycerol + Stearoylcardiolipin (B. subtilis)  (cytosol)

244. CDP-glycerol:poly(glycerophosphate) glycerophosphotransferase (rxn10192_c), EC 2.7.8.12
   45 CDPglycerol + N-Acetyl-beta-D-mannosaminyl-1,4-N-acetyl-D- glucosaminyldiphosphoundecaprenol => 45 CMP + 45 H+ + Prenol-45n teichoic acid  (cytosol)

245. D-alanine-poly(phosphoribitol) ligase (rxn10191_c), EC 6.1.1.13
   45 ATP + 45 D-Alanine + Prenol-45n teichoic acid => 45 PPi + 45 AMP + 90 H+ + Prenol-45n teichoic acid-alanine substituted  (cytosol)
   Genes: 1423777_._3_._peg_._1271 and 1423777_._3_._peg_._1272 and 1423777_._3_._peg_._1274

246. Poly(glycerol-phosphate) alpha-glucosyltransferase (rxn10193_c), EC 2.4.1.52
   45 UDP-glucose + Prenol-45n teichoic acid => 45 UDP + Prenol-45n teichoic acid-glucose substituted  (cytosol)

247. TECA4S (rxn10197_c)
   H2O + 30 UDP-glucose + 30 UDP-N-acetyl-D-galactosamine => 30 UDP + 30 H+ + 30 UMP + tcam  (cytosol)

248. 2-octaprenyl-6-methoxyphenol hydroxylase (rxn12224_c)
   O2 + 2-Octaprenyl-6-methoxyphenol => H2O + 2-Octaprenyl-6-methoxy-1,4-benzoquinone  (cytosol)

249. Lysophospholipase L2 (2-acylglycerophosphoethanolamine, n-C18:0) (rxn08843_c), EC 3.1.1.5
   H+ + Glycerophosphoethanolamine + ocdca => H2O + 2-Acyl-sn-glycero-3-phosphoethanolamine (n-C18:0)  (cytosol)

250. Phospholipase A1 (phosphatidylethanolamine, n-C18:0) (periplasm) (rxn09135_c), EC 3.1.1.32
   H+ + ocdca + 2-Acyl-sn-glycero-3-phosphoethanolamine (n-C18:0) => H2O + phosphatidylethanolamine dioctadecanoyl  (cytosol)

251. 2-octaprenylphenol hydroxylase (rxn12225_c)
   O2 + 2 2-Octaprenylphenol => 2 2-Octaprenyl-6-hydroxyphenol  (cytosol)

252. Methyltransferase (rxn11944_c), EC 2.1.1.-
   S-Adenosyl-L-methionine + Tetrahydropteroyltri-L-glutamate => S-Adenosyl-homocysteine + H+ + 5-Methyltetrahydropteroyltri-L-glutamate  (cytosol)
   Genes: 1423777_._3_._peg_._568

253. S-Adenosyl-L-methionine:unsaturated-phospholipid methyltransferase (methenylating) (rxn06372_c), EC 2.1.1.16
   S-Adenosyl-L-methionine + Phospholipid olefinic fatty acid <=> S-Adenosyl-homocysteine + H+ + Phospholipid methylene fatty acid  (cytosol)
   Genes: 1423777_._3_._peg_._875

254. S-adenosylmethione:2-demthylmenaquinone methyltransferase (menaquinone 7) (rxn13661_c)
   S-Adenosyl-homocysteine + H+ + Menaquinone 7 => S-Adenosyl-L-methionine + 2dmmq7  (cytosol)

255. 1,4-dihydroxy-2-naphthoate octaprenyltransferase (rxn05267_c)
   NADH + CO2 + PPi + H+ + 2dmmq7 => NAD + 1-4-Dihydroxy-2-naphthoate + all-trans-Heptaprenyl diphosphate  (cytosol)

256. rxn12008 (rxn12008_c), EC 2.5.1.-
   Isopentenyldiphosphate + all-trans-Heptaprenyl diphosphate => PPi + H+ + Farnesylfarnesylgeraniol  (cytosol)

257. biotin-carboxyl-carrier-protein:carbon-dioxide ligase (ADP-forming) (rxn06672_c), EC 6.3.4.14
   ATP + H2CO3 + Holo-[carboxylase] <=> ADP + Phosphate + H+ + Carboxybiotin-carboxyl-carrier protein  (cytosol)
   Genes: (1423777_._3_._peg_._1249 or 1423777_._3_._peg_._555) and (1423777_._3_._peg_._1251 or 1423777_._3_._peg_._554) and 1423777_._3_._peg_._218

258. Acetyl-CoA:carbon-dioxide ligase (ADP-forming) (rxn06673_c), EC 6.4.1.2
   Acetyl-CoA + Carboxybiotin-carboxyl-carrier protein => Malonyl-CoA + Holo-[carboxylase]  (cytosol)
   Genes: 1423777_._3_._peg_._1252 and 1423777_._3_._peg_._1253